# Methane metabolism - Candidatus Karelsulcia muelleri CARI
KEGG pathway sum00680
Organism: Candidatus Karelsulcia muelleri CARI (Prokaryotes > Bacteria > Bacteroidota > Karelsulcia)
The steps and any description are KEGG's general ones. This genome's genes are matched to them by orthology.
Class: Metabolism > Energy metabolism

[Formaldehyde assimilation, ribulose monophosphate pathway (module M00345, partly present)]
Step 1: D-Ribulose 5-phosphate + Formaldehyde => D-arabino-Hex-3-ulose 6-phosphate. Reaction R05338. No gene is listed for this step.
Step 2: D-arabino-Hex-3-ulose 6-phosphate => D-Fructose 6-phosphate. Reaction R05339. No gene is listed for this step.
Step 3: D-Fructose 6-phosphate => D-Fructose 1,6-bisphosphate. ATP + D-Fructose 6-phosphate <=> ADP + D-Fructose 1,6-bisphosphate (R00756, EC 2.7.1.11). Catalysed by 6-phosphofructokinase 1: pfkA (SMCARI_278).
Step 4: D-Fructose 1,6-bisphosphate <=> D-Glyceraldehyde 3-phosphate. D-Fructose 1,6-bisphosphate <=> Glycerone phosphate + D-Glyceraldehyde 3-phosphate (R01068, EC 4.1.2.13). Catalysed by fructose-bisphosphate aldolase, class II: fbaA (SMCARI_230).

[Further reactions]
Acetate <=> Acetyl phosphate. ATP + Acetate <=> ADP + Acetyl phosphate (R00315, EC 2.7.2.1). Catalysed by acetate kinase: ackA (SMCARI_124).
Acetyl phosphate <=> Acetyl-CoA. Acetyl-CoA + Orthophosphate <=> CoA + Acetyl phosphate (R00230, EC 2.3.1.8). Catalysed by phosphate acetyltransferase: pta (SMCARI_123).
